One subsystem of 1316412.3 (emmamglass/PATHGENN), a genome-scale metabolic model of Streptococcus sp. HSISS3: 12 reactions and 14 genes.
The model file names no subsystems; reactions are grouped by the subsystem or pathway that their identifiers have in BiGG, VMH, KEGG or MetaCyc, so a group may be only a fragment of its pathway.
The model names genes by KEGG entries, such as stf:Ssal_01774. These are probably homologs, not this organism's own genes.

reaction | equation | compartment | EC | gene rule | PMID
(S)-2,3,4,5-tetrahydropyridine-2,6-dicarboxylate:NAD(P)+ oxidoreductase | NAD + tetrahydrodipicolinate <=> NADH + H+ + Dihydrodipicolinate | cytosol | 1.3.1.26 | stf:Ssal_01774 | -
(S)-2,3,4,5-tetrahydropyridine-2,6-dicarboxylate:NAD(P)+ oxidoreductase | NADP + tetrahydrodipicolinate <=> NADPH + H+ + Dihydrodipicolinate | cytosol | 1.3.1.26 | stf:Ssal_01774 | -
Acetyl-L,L-diaminopimelate aminotransferase | 2-Oxoglutarate + N-acetyl-LL-2,6-diaminopimelate <=> L-2-Acetamido-6-oxopimelate + L-Glutamate | cytosol | 2.6.1.- | seqi:A6J79_03105 | -
N-Succinyl-L-2,6-Diaminoheptanedioate:2-Oxoglutarate Amino-Transferase | 2-Oxoglutarate + N-Succinyl-L-2,6-diaminopimelate <=> N-Succinyl-L-2-amino-6-oxopimelate + L-Glutamate | cytosol | 2.6.1.17 | stf:Ssal_01696 | -
2-Aminoadipic Aminotransferase | L-2-Aminoadipate + 2-Oxoglutarate <=> 2-Oxoadipate + L-Glutamate | cytosol | 2.6.1.39 | has:Halsa_2304 or eac:EAL2_c09840 | -
Succinyl-Coa:2,3,4,5-Tetrahydropyridine-2,6-Dicarboxylate N-Succinyltransferase | H2O + Succinyl-CoA + tetrahydrodipicolinate <=> N-Succinyl-L-2-amino-6-oxopimelate + CoA | cytosol | 2.3.1.117 | stj:SALIVA_1907 | -
N-Succinyl-LL-2,6-diaminoheptanedioate amidohydrolase | N-Succinyl-L-2,6-diaminopimelate + H2O <=> Succinate + LL-2,6-Diaminopimelate | cytosol | 3.5.1.18 | stf:Ssal_01888 or stc:str1127 | -
N6-Acetyl-LL-2,6-diaminoheptanedioate amidohydrolase | N-acetyl-LL-2,6-diaminopimelate + H2O <=> LL-2,6-Diaminopimelate + Acetate | cytosol | 3.5.1.47 | ssah:HSISS4_01738 | -
LL-2,6-Diaminoheptanedioate 2-epimerase | LL-2,6-Diaminopimelate <=> meso-2,6-Diaminopimelate | cytosol | 5.1.1.7 | - | -
DAP-decarboxylase | meso-2,6-Diaminopimelate + H+ => CO2 + L-Lysine | cytosol | 4.1.1.20 | strs:SSAL8618_01590 | -
Udp-N-Acetylmuramoyl-L-Alanyl-D-Glutamate:(L)-Meso-2,6-Diaminoheptanedioate Gamma-Ligase (Adp-Forming) | ATP + meso-2,6-Diaminopimelate + UDP-N-acetylmuramoyl-L-alanyl-D-glutamate => UDP-N-acetylmuramoyl-L-alanyl-D-gamma-glutamyl-meso-2-6-diaminopimelate + ADP + Phosphate + H+ | cytosol | 6.3.2.13 | - | -
UDP-N-acetylmuramoyl-L-alanyl-D-glutamyl-meso-2,6-diaminopimeloyl-D-alanyl-D-alanine synthetase | Ala-Ala + UDP-N-acetylmuramoyl-L-alanyl-D-gamma-glutamyl-meso-2-6-diaminopimelate + ATP <=> UDP-N-acetylmuramoyl-L-alanyl-D-glutamyl-6-carboxy-L-lysyl-D-alanyl- D-alanine + ADP + Phosphate + H+ | cytosol | 6.3.2.10, 6.3.2.15 | hmo:HM1_1592 or slac:SKTS_14590 or seqi:A6J79_00530 or halk:CUU95_12670 | -

Subsystem: Lysine biosynthesis